Lysine biosynthesis in Lacticaseibacillus rhamnosus
Subsystem of Lactobacillus rhamnosus strain ASCC 1521 (Tjmoutinho/Lactobacillus), a genome-scale metabolic model of Lacticaseibacillus rhamnosus. It holds 8 reactions and 6 genes.
The model file names no subsystems; reactions are grouped by the subsystem or pathway that their identifiers have in BiGG, VMH, KEGG or MetaCyc, so a group may be only a fragment of its pathway.

1. Acetyl-L,L-diaminopimelate aminotransferase (rxn03086_c), EC 2.6.1.-
   2-Oxoglutarate + N-acetyl-LL-2,6-diaminopimelate ⇌ L-Glutamate + L-2-Acetamido-6-oxopimelate  (cytosol)
   Genes: 47715_._211_._peg_._2067 or 47715_._211_._peg_._2596

2. Acetyl-CoA:L-2,3,4,5-tetrahydrodipicolinate N2-acetyltransferase (rxn03030_c), EC 2.3.1.89
   H2O + Acetyl-CoA + tetrahydrodipicolinate ⇌ CoA + L-2-Acetamido-6-oxopimelate  (cytosol)
   Genes: 47715_._211_._peg_._2327

3. N6-Acetyl-LL-2,6-diaminoheptanedioate amidohydrolase (rxn01972_c), EC 3.5.1.47
   H2O + N-acetyl-LL-2,6-diaminopimelate ⇌ Acetate + LL-2,6-Diaminopimelate  (cytosol)
   Genes: 47715_._211_._peg_._2326

4. LL-2,6-Diaminoheptanedioate 2-epimerase (rxn01974_c), EC 5.1.1.7
   LL-2,6-Diaminopimelate ⇌ meso-2,6-Diaminopimelate  (cytosol)
   Genes: 47715_._211_._peg_._2331

5. meso-2,6-diaminoheptanedioate carboxy-lyase (L-lysine-forming) (rxn00313_c), EC 4.1.1.20
   H+ + meso-2,6-Diaminopimelate ⇌ CO2 + L-Lysine  (cytosol)
   Genes: 47715_._211_._peg_._2328

6. UDP-N-acetylmuramoyl-L-alanyl-D-glutamate:(L)-meso-2,6-diaminoheptanedioate gamma-ligase (ADP-forming) (rxn02011_c), EC 6.3.2.13
   ATP + meso-2,6-Diaminopimelate + UDP-N-acetylmuramoyl-L-alanyl-D-glutamate → ADP + Phosphate + H+ + UDP-N-acetylmuramoyl-L-alanyl-D-gamma-glutamyl-meso-2-6-diaminopimelate  (cytosol)

7. UDP-N-acetylmuramoyl-L-alanyl-D-glutamyl-meso-2,6-diaminoheptanedioate:D-alanyl-D-alanine ligase(ADP-forming) (rxn03164_c), EC 6.3.2.10, 6.3.2.15
   ATP + Ala-Ala + UDP-N-acetylmuramoyl-L-alanyl-D-gamma-glutamyl-meso-2-6-diaminopimelate → ADP + Phosphate + H+ + UDP-N-acetylmuramoyl-L-alanyl-D-glutamyl-6-carboxy-L-lysyl-D-alanyl- D-alanine  (cytosol)

8. rxn03012 (rxn03012_c), EC 3.5.99.-
   L-2-Amino-6-oxopimelate → H2O + H+ + tetrahydrodipicolinate  (cytosol)

Genes: 47715_._211_._peg_._2067, 47715_._211_._peg_._2596, 47715_._211_._peg_._2327, 47715_._211_._peg_._2331, 47715_._211_._peg_._2326, 47715_._211_._peg_._2328